Transport, Outer Membrane in Clostridium spiroforme DSM 1552
Subsystem of EMBL GEMs Clostridium spiroforme DSM 1552, a genome-scale metabolic model of Clostridium spiroforme DSM 1552. It holds 3 reactions and 1 gene.
The model file names no subsystems; reactions are grouped by the subsystem or pathway that their identifiers have in BiGG, VMH, KEGG or MetaCyc, so a group may be only a fragment of its pathway.

1. Fe-enterobactin transport via ton system (extracellular) (FEENTERtonex)
   Fe-enterobactin [extracellular space] + H+ [periplasm] -> H+ [cytosol] + Fe-enterobactin [periplasm]

2. 4-hydroxyphenylacetate transport via diffusion (extracellular to periplasm) (HPAtex)
   4-Hydroxyphenylacetate [extracellular space] <-> 4-Hydroxyphenylacetate [periplasm]
   Genes: NQ543_RS02525 [WP_004609160_1]

3. Salmochelin S4 Fe III transport via ton system extracellular (SALCHS4FEtonex)
   H+ [periplasm] + Salmochelin-S4-Fe-III [extracellular space] -> H+ [cytosol] + Salmochelin-S4-Fe-III [periplasm]